One subsystem of Lactobacillus reuteri strain 1366 (Tjmoutinho/Lactobacillus), a genome-scale metabolic model of Limosilactobacillus reuteri: 10 reactions and 13 genes.
The model file names no subsystems; reactions are grouped by the subsystem or pathway that their identifiers have in BiGG, VMH, KEGG or MetaCyc, so a group may be only a fragment of its pathway.

1. ATP:D-ribulose 5-phosphotransferase, EC 2.7.1.16, 2.7.1.47
   ATP + D-Ribulose <-> ADP + H+ + D-Ribulose5-phosphate  (cytosol)
   Genes: 1598_._291_._peg_._55 or 1598_._291_._peg_._1162

2. D-xylose aldose-ketose-isomerase, EC 5.3.1.5
   Xylose <-> D-Lyxulose  (cytosol)
   Genes: 1598_._291_._peg_._1200

3. ATP:D-xylulose 5-phosphotransferase, EC 2.7.1.17
   ATP + D-Lyxulose <-> ADP + H+ + D-Xylulose5-phosphate  (cytosol)
   Genes: 1598_._291_._peg_._1203

4. L-ribulose-5-phosphate 4-epimerase, EC 5.1.3.4
   L-ribulose-5-phosphate <-> D-Xylulose5-phosphate  (cytosol)
   Genes: 1598_._291_._peg_._54

5. UTP:alpha-D-glucose-1-phosphate uridylyltransferase, EC 2.7.7.9
   UTP + Glucose-1-phosphate <-> PPi + UDP-glucose  (cytosol)
   Genes: 1598_._291_._peg_._1243

6. L-Arabitol:NADP+ 1-oxidoreductase, EC 1.1.1.21
   NADP + L-Lyxitol <-> NADPH + H+ + L-Arabinose  (cytosol)
   Genes: 1598_._291_._peg_._1446 or 1598_._291_._peg_._1494 or 1598_._291_._peg_._51 or 1598_._291_._peg_._671

7. L-Arabinose aldose-ketose-isomerase, EC 5.3.1.4
   L-Arabinose <-> L-Ribulose  (cytosol)
   Genes: 1598_._291_._peg_._53

8. ATP:L-ribulose 5-phosphotransferase, EC 2.7.1.16
   ATP + L-Ribulose <-> ADP + H+ + L-ribulose-5-phosphate  (cytosol)
   Genes: 1598_._291_._peg_._55

9. L-ribulose-5-phosphate 3-epimerase, EC 5.-.-.-, 5.1.3.1, 5.1.3.22
   L-ribulose-5-phosphate <-> L-Xylulose 5-phosphate  (cytosol)
   Genes: 1598_._291_._peg_._146

10. L-xylulose 1-phosphate glycolaldehyde-lyase (glycerone-phosphate-forming), EC 4.1.2.19
   L-Xylulose 1-phosphate <-> Glycerone-phosphate + Glycolaldehyde  (cytosol)
   Genes: 1598_._291_._peg_._1361

Subsystem: Pentose and glucuronate interconversions